One subsystem of AGORA2 Clostridium paraputrificum AGR2156, a genome-scale metabolic model of Clostridium paraputrificum AGR2156, version 2.01: 15 reactions and 23 genes.

reaction | equation | compartment | EC | gene rule | PMID
aspartate kinase, irreversible | L-aspartate + ATP -> 4-Phospho-L-aspartate + ADP | cytosol | - | (g.208693.CDS.2330 or g.208693.CDS.1419) or g.208693.CDS.3301 | -
aspartate-semialdehyde dehydrogenase | L-Aspartate 4-semialdehyde + NADP+ + phosphate <-> 4-Phospho-L-aspartate + H+ + NADPH | cytosol | 1.2.1.11 | g.208693.CDS.1067 or g.208693.CDS.1067 | -
Choline sulfate sulfohydrolase | Choline sulfate + H2O -> Choline + H+ + sulfate | cytosol | 3.1.6.6 | g.208693.CDS.3198 or g.208693.CDS.1123 | -
choline dehydrogenase | Choline + NAD+ -> betaine aldehyde + H+ + NADH | cytosol | 1.1.1.-, 1.1.1.1 | g.208693.CDS.1569 or g.208693.CDS.2410 or g.208693.CDS.1492 | -
glycine cleavage complex | S-Aminomethyldihydrolipoylprotein + 5,6,7,8-Tetrahydrofolate -> Dihydrolipolprotein + 5,10-Methylenetetrahydrofolate + Ammonium | cytosol | 2.1.2.10 | g.208693.CDS.1407 | -
homoserine dehydrogenase (NADH) | L-homoserine + NAD+ <-> L-Aspartate 4-semialdehyde + H+ + NADH | cytosol | 1.1.1.3 | (g.208693.CDS.563 or g.208693.CDS.1737) or (g.208693.CDS.563 or g.208693.CDS.1737) | -
homoserine dehydrogenase (NADPH) | L-homoserine + NADP+ <-> L-Aspartate 4-semialdehyde + H+ + NADPH | cytosol | 1.1.1.3 | (g.208693.CDS.1737 or g.208693.CDS.563) or (g.208693.CDS.563 or g.208693.CDS.1737) | -
homoserine kinase | ATP + L-homoserine -> ADP + H+ + O-phosphonato-L-homoserine(2-) | cytosol | 2.7.1.39 | g.208693.CDS.728 | -
Threonine Synthase | H2O + O-phosphonato-L-homoserine(2-) -> phosphate + L-threonine | cytosol | 4.2.3.1 | g.208693.CDS.347 | -
L-Threonine Deaminase | L-threonine -> 2-Oxobutanoate + Ammonium | cytosol | 4.3.1.19 | g.208693.CDS.1604 or g.208693.CDS.706 | -
3-Phospho-D-glycerateNAD+ 2-oxidoreductase | 3-Phospho-D-glycerate + NAD+ <-> 3-phosphonatooxypyruvate(3-) + H+ + NADH | cytosol | 1.1.1.95 | g.208693.CDS.1216 or g.208693.CDS.3061 | -
Phosphoserine Phosphatase (L-Serine) | H2O + O-Phospho-L-serine -> phosphate + L-serine | cytosol | 3.1.3.3 | g.208693.CDS.2185 or g.208693.CDS.154 | -
glycine hydroxymethyltransferase | L-serine + 5,6,7,8-Tetrahydrofolate -> Glycine + H2O + 5,10-Methylenetetrahydrofolate | cytosol | - | g.208693.CDS.1093 | -
serine-pyruvate aminotransferase | Pyruvate + L-serine <-> L-alanine + 3-hydroxypyruvate | cytosol | 2.6.1.51 | g.208693.CDS.3127 and unknown gene | -
sarcosine oxidase | H2O + O2 + Sarcosine -> formaldehyde + Glycine + Hydrogen peroxide | cytosol | 1.5.3.1 | g.208693.CDS.3477 and unknown gene | -

Subsystem: Glycine, serine, alanine, and threonine metabolism